Purine metabolism in Pseudoalteromonas haloplanktis (strain TAC 125)
Subsystem of Path2Models BMID000000141809, a genome-scale metabolic model of Pseudoalteromonas haloplanktis (strain TAC 125). It holds 87 reactions and 121 genes.
The model assigns no subsystems; reactions are grouped by the KEGG pathway of their KEGG reaction, so a group may be only a fragment of its pathway. Arrows are two-way because the pipeline did not curate directions.

1. ATP:pyruvate 2-O-phosphotransferase (MNXR4545_i), EC 2.7.1.40
   pyruvate + ATP ⇌ H(+) + ADP + phosphoenolpyruvate  (intracellular)
   Genes: PSHAa1406 or PSHAb0142 or PSHAb0557 or MetaCyc_GJIU_1440_MONOMER

2. GTP:pyruvate 2-O-phosphotransferase (MNXR59149_i), EC 2.7.1.40
   H(+) + pyruvate + GTP ⇌ H(+) + GDP(2-) + phosphoenolpyruvate  (intracellular)
   Genes: PSHAa1406 or PSHAb0142

3. 2'-Deoxyguanosine 5'-diphosphate:oxidized-thioredoxin 2'-oxidoreductase (MNXR55888_i), EC 1.17.4.1
   thioredoxin + GDP(2-) ⇌ thioredoxin disulfide + H2O + dGDP  (intracellular)
   Genes: PSHAa1417 or PSHAa1418

4. ATP:dGMP phosphotransferase (MNXR55214_i), EC 2.7.4.12, 2.7.4.8
   dGDP + ADP ⇌ ATP + dGMP(2-)  (intracellular)
   Genes: PSHAa2790

5. 2'-Deoxyguanosine 5'-monophosphate phosphohydrolase (MNXR3881_i), EC 3.1.3.2, 3.1.3.31, 3.1.3.5, 3.1.3.6, 3.6.1.11
   H2O + dGMP(2-) ⇌ 2'-deoxyguanosine + phosphate  (intracellular)
   Genes: PSHAa0687 or PSHAb0345

6. Deoxyguanosine:orthophosphate ribosyltransferase (MNXR4525_i), EC 2.4.2.1, 2.4.2.4
   guanine + 2-deoxy-alpha-D-ribose 1-phosphate(2-) ⇌ 2'-deoxyguanosine + phosphate  (intracellular)
   Genes: PSHAb0082

7. dGTP triphosphohydrolase (MNXR3905_i), EC 3.1.5.1
   H2O + dGTP(3-) ⇌ H(+) + triphosphate(4-) + 2'-deoxyguanosine  (intracellular)
   Genes: PSHAa1274 or PSHAb0109 or MetaCyc_GJIU_3182_MONOMER or MetaCyc_GJIU_1308_MONOMER

8. ATP:deoxyguanosine 5'-phosphotransferase (MNXR1527_i), EC 2.7.1.113, 2.7.1.74
   H(+) + dGMP(2-) + ADP ⇌ ATP + 2'-deoxyguanosine  (intracellular)
   Genes: PSHAa0687 or PSHAb0345

9. 2'-Deoxyguanosine 5'-triphosphate diphosphohydrolase (MNXR3894_i), EC 3.5.4.25, 3.6.1.-, 3.6.1.19, 3.6.1.23, 3.6.1.55, 3.6.1.56
   H2O + dGTP(3-) ⇌ H(+) + diphosphate(3-) + dGMP(2-)  (intracellular)
   Genes: PSHAa2608

10. 5-phosphoribosylamine:diphosphate phospho-alpha-D-ribosyltransferase (glutamate-amidating) (MNXR55597_i), EC 2.4.2.14
   H2O + L-glutamine zwitterion + 5-phosphoribosyl diphosphate ⇌ diphosphate(3-) + 5-phosphonato-D-ribosylaminium(1-) + L-glutamate  (intracellular)
   Genes: PSHAa2070 or MetaCyc_GJIU_938_MONOMER or MetaCyc_GJIU_2127_MONOMER

11. Xanthosine-5'-phosphate:L-glutamine amido-ligase (AMP-forming) (MNXR32727_i), EC 6.3.4.1, 6.3.5.2
   H2O + 5'-xanthylate(2-) + ATP + L-glutamine zwitterion ⇌ 2 H(+) + diphosphate(3-) + GMP(3-) + AMP + L-glutamate  (intracellular)
   Genes: PSHAa0649 or MetaCyc_GJIU_659_MONOMER

12. 5'-Phosphoribosylformylglycinamide:L-glutamine amido-ligase (ADP-forming) (MNXR55855_i), EC 6.3.5.3
   H2O + ATP + L-glutamine zwitterion + N(2)-formyl-N(1)-(5-phospho-D-ribosyl)glycinamide(2-) ⇌ H(+) + 2-(Formamido)-N1-(5-prime-phosphoribosyl)acetamidine + ADP + L-glutamate + phosphate  (intracellular)
   Genes: PSHAa2330 or MetaCyc_GJIU_2387_MONOMER

13. 2-(Formamido)-N1-(5-phosphoribosyl)acetamidine cyclo-ligase (ADP-forming) (MNXR55853_i), EC 6.3.3.1
   H(+) + ATP + 2-(Formamido)-N1-(5-prime-phosphoribosyl)acetamidine ⇌ H(+) + 5-amino-1-(5-phosphonato-D-ribosyl)imidazol-3-ium + ADP + phosphate  (intracellular)
   Genes: PSHAa1947 or MetaCyc_GJIU_1996_MONOMER

14. 5-amino-1-(5-phospho-D-ribosyl)imidazole:carbon-dioxide ligase (ADP-forming) (MNXR590_i), EC 6.3.4.18
   2 H(+) + 5-carboxylatoamino-1-(5-O-phosphonato-D-ribosyl)imidazole(3-) + ADP + phosphate ⇌ ATP + 5-amino-1-(5-phosphonato-D-ribosyl)imidazol-3-ium + bicarbonate  (intracellular)
   Genes: PSHAa1572 or MetaCyc_GJIU_1605_MONOMER

15. 1-(5-phospho-D-ribosyl)-5-amino-4-imidazolecarboxylate carboxy-lyase (MNXR592_i), EC 4.1.1.21
   2 H(+) + 5-amino-1-(5-phosphonato-D-ribosyl)imidazole-4-carboxylate ⇌ CO(2) + 5-amino-1-(5-phosphonato-D-ribosyl)imidazol-3-ium  (intracellular)
   Genes: MetaCyc_GJIU_1605_MONOMER or MetaCyc_GJIU_1606_MONOMER

16. Urea amidohydrolase (MNXR5297_i), EC 3.5.1.5
   2 H(+) + urea + H2O ⇌ CO(2) + 2 NH4(+)  (intracellular)
   Genes: PSHAa1757 or PSHAa1758 or PSHAa1759 or MetaCyc_GJIU_1793_MONOMER or MetaCyc_GJIU_1794_MONOMER or MetaCyc_GJIU_1795_MONOMER

17. ATP:carbamate phosphotransferase (MNXR1064_i), EC 2.7.2.2
   2 H(+) + carbamoyl phosphate(2-) + ADP ⇌ CO(2) + NH4(+) + ATP  (intracellular)

18. Deoxyadenosine aminohydrolase (MNXR1403_i), EC 3.5.4.17, 3.5.4.4
   H(+) + H2O + 2'-deoxyadenosine ⇌ NH4(+) + 2'-deoxyinosine  (intracellular)
   Genes: PSHAa0102 or MetaCyc_GJIU_104_MONOMER

19. Deoxyinosine:orthophosphate ribosyltransferase (MNXR4527_i), EC 2.4.2.1, 2.4.2.4
   hypoxanthine + 2-deoxy-alpha-D-ribose 1-phosphate(2-) ⇌ phosphate + 2'-deoxyinosine  (intracellular)
   Genes: PSHAb0082

20. Adenosine aminohydrolase (MNXR466_i), EC 3.5.4.4
   H(+) + H2O + adenosine ⇌ NH4(+) + inosine  (intracellular)
   Genes: PSHAa0102 or MetaCyc_GJIU_104_MONOMER

21. ATP:inosine 5'-phosphotransferase (MNXR3111_i), EC 2.7.1.73
   H(+) + IMP(2-) + ADP ⇌ ATP + inosine  (intracellular)
   Genes: PSHAa2334 or MetaCyc_GJIU_2391_MONOMER

22. Inosine 5'-monophosphate phosphohydrolase (MNXR3873_i), EC 3.1.3.1, 3.1.3.31, 3.1.3.5
   inosine + phosphate ⇌ IMP(2-) + H2O  (intracellular)
   Genes: PSHAa0687 or PSHAb0345

23. IMP:L-aspartate ligase (GDP-forming) (MNXR54990_i), EC 6.3.4.4
   H(+) + IMP(2-) + L-aspartate(1-) + GTP ⇌ 2 H(+) + GDP(2-) + N(6)-(1,2-dicarboxylatoethyl)-AMP(4-) + phosphate  (intracellular)
   Genes: PSHAa0275 or PSHAa1943 or MetaCyc_GJIU_279_MONOMER or MetaCyc_GJIU_1992_MONOMER

24. N6-(1,2-dicarboxyethyl)AMP AMP-lyase (fumarate-forming) (MNXR514_i), EC 4.3.2.2
   AMP + fumarate(2-) ⇌ N(6)-(1,2-dicarboxylatoethyl)-AMP(4-)  (intracellular)
   Genes: PSHAa1692 or MetaCyc_GJIU_1727_MONOMER

25. ATP:GMP phosphotransferase (MNXR55568_i), EC 2.7.4.8
   H(+) + GMP(3-) + ATP ⇌ GDP(2-) + ADP  (intracellular)
   Genes: PSHAa2790 or MetaCyc_GJIU_2843_MONOMER

26. guanosine-3',5'-bis(diphosphate) 3'-diphosphohydrolase (MNXR55843_i), EC 3.1.7.2
   H(+) + guanosine 3',5'-bis(diphosphate) + H2O ⇌ diphosphate(3-) + GDP(2-)  (intracellular)
   Genes: PSHAa2793 or MetaCyc_GJIU_2845_MONOMER

27. polyribonucleotide:phosphate guanylyltransferase (MNXR59154_i), EC 2.7.7.8
   A 3'-phosphopolynucleotide + phosphate ⇌ GDP(2-) + A 3'-phosphopolynucleotide  (intracellular)
   Genes: PSHAa1001

28. polyribonucleotide:phosphate adenylyltransferase (MNXR59152_i), EC 2.7.7.8
   A 3'-phosphopolynucleotide + phosphate ⇌ A 3'-phosphopolynucleotide + ADP  (intracellular)
   Genes: PSHAa1001

29. ATP:polynucleotide adenylyltransferase (MNXR59150_i), EC 2.7.7.19, 2.7.7.48, 2.7.7.6
   ATP + A 3'-phosphopolynucleotide ⇌ diphosphate(3-) + A 3'-phosphopolynucleotide  (intracellular)
   Genes: PSHAa0222 or PSHAa0223 or PSHAa2791 or PSHAa2806

30. GTP:RNA guanylyltransferase (DNA-directed) (MNXR59156_i), EC 2.7.7.48, 2.7.7.6
   A 3'-phosphopolynucleotide + GTP ⇌ diphosphate(3-) + A 3'-phosphopolynucleotide  (intracellular)
   Genes: PSHAa0222 or PSHAa0223 or PSHAa2791 or PSHAa2806

31. Deoxyadenosine 5'-triphosphate:DNA deoxynucleotidyltransferase (DNA-directed) (MNXR14582_i), EC 2.7.7.7
   diphosphate(3-) + DNA ⇌ dATP + DNA  (intracellular)
   Genes: PSHAa0002 or PSHAa0589 or PSHAa1029 or PSHAa1201 or PSHAa1435 or PSHAa1802 or PSHAa1963 or PSHAa1996 or PSHAa2015 or PSHAa2424 or PSHAa2757

32. ATP:dADP phosphotransferase (MNXR55765_i), EC 2.7.4.6
   ATP + dADP ⇌ dATP + ADP  (intracellular)
   Genes: PSHAb0142 or PSHAa1406 or MetaCyc_GJIU_3213_MONOMER

33. dATP:pyruvate 2-O-phosphotransferase (MNXR59224_i), EC 2.7.1.40
   pyruvate + dATP ⇌ H(+) + dADP + phosphoenolpyruvate  (intracellular)
   Genes: PSHAa1406 or PSHAb0142

34. 2'-Deoxyadenosine 5'-diphosphate:oxidized-thioredoxin 2'-oxidoreductase (MNXR55886_i), EC 1.17.4.1
   thioredoxin + ADP ⇌ thioredoxin disulfide + H2O + dADP  (intracellular)
   Genes: PSHAa1417 or PSHAa1418 or MetaCyc_GJIU_1452_MONOMER or MetaCyc_GJIU_1453_MONOMER

35. ATP:dAMP phosphotransferase (MNXR55198_i), EC 2.7.4.11, 2.7.4.3
   dADP + ADP ⇌ ATP + dAMP  (intracellular)
   Genes: PSHAa1208

36. 2'-Deoxyadenosine 5'-monophosphate phosphohydrolase (MNXR3879_i), EC 3.1.3.5
   H2O + dAMP ⇌ 2'-deoxyadenosine + phosphate  (intracellular)
   Genes: PSHAa0687 or PSHAb0345

37. Deoxyadenosine:orthophosphate ribosyltransferase (MNXR4523_i), EC 2.4.2.1, 2.4.2.4
   adenine + 2-deoxy-alpha-D-ribose 1-phosphate(2-) ⇌ 2'-deoxyadenosine + phosphate  (intracellular)
   Genes: PSHAb0082

38. ATP:deoxyadenosine 5'-phosphotransferase (MNXR1405_i), EC 2.7.1.74, 2.7.1.76
   H(+) + dAMP + ADP ⇌ ATP + 2'-deoxyadenosine  (intracellular)
   Genes: PSHAa0687 or PSHAb0345

39. dGTP:pyruvate 2-O-phosphotransferase (MNXR59293_i), EC 2.7.1.40
   pyruvate + dGTP(3-) ⇌ H(+) + dGDP + phosphoenolpyruvate  (intracellular)
   Genes: PSHAa1406 or PSHAb0142

40. ATP:dGDP phosphotransferase (MNXR55762_i), EC 2.7.4.6
   H(+) + ATP + dGDP ⇌ dGTP(3-) + ADP  (intracellular)
   Genes: PSHAb0142 or PSHAa1406 or MetaCyc_GJIU_3213_MONOMER

41. Deoxyguanosine 5'-triphosphate:DNA deoxynucleotidyltransferase (DNA-directed) (MNXR14583_i), EC 2.7.7.7
   diphosphate(3-) + DNA ⇌ dGTP(3-) + DNA  (intracellular)
   Genes: PSHAa0002 or PSHAa0589 or PSHAa1029 or PSHAa1201 or PSHAa1435 or PSHAa1802 or PSHAa1963 or PSHAa1996 or PSHAa2015 or PSHAa2424 or PSHAa2757

42. AMP:diphosphate phospho-D-ribosyltransferase (MNXR54984_i), EC 2.4.2.7, 2.4.2.8
   adenine + 5-phosphoribosyl diphosphate ⇌ diphosphate(3-) + AMP  (intracellular)
   Genes: PSHAa1200 or MetaCyc_GJIU_1234_MONOMER

43. Xanthosine-5'-phosphate:ammonia ligase (AMP-forming) (MNXR2788_i), EC 6.3.4.1, 6.3.5.2
   2 H(+) + diphosphate(3-) + GMP(3-) + AMP ⇌ NH4(+) + 5'-xanthylate(2-) + ATP  (intracellular)
   Genes: PSHAa0649 or MetaCyc_GJIU_659_MONOMER

44. IMP:NAD+ oxidoreductase (MNXR3100_i), EC 1.1.1.205
   H(+) + NADH(2-) + 5'-xanthylate(2-) ⇌ IMP(2-) + H2O + NAD(+)  (intracellular)
   Genes: PSHAa0648 or MetaCyc_GJIU_600_MONOMER or MetaCyc_GJIU_658_MONOMER

45. Inosine 5'-triphosphate pyrophosphohydrolase (MNXR3904_i), EC 3.6.1.-, 3.6.1.19, 3.6.1.8
   H2O + ITP(3-) ⇌ H(+) + diphosphate(3-) + IMP(2-)  (intracellular)
   Genes: PSHAa0740 or PSHAa2608

46. IMP 1,2-hydrolase (decyclizing) (MNXR3099_i), EC 2.1.2.3, 3.5.4.10
   IMP(2-) + H2O ⇌ 5-formamido-1-(5-phospho-D-ribosyl)imidazole-4-carboxamide(2-)  (intracellular)
   Genes: PSHAa0345 or MetaCyc_GJIU_350_MONOMER

47. 10-Formyltetrahydrofolate:5'-phosphoribosyl-5-amino-4-imidazolecarboxamide formyltransferase (MNXR588_i), EC 2.1.2.3
   10-formyltetrahydrofolate(2-) + 5-amino-1-(5-phospho-D-ribosyl)imidazole-4-carboxamide(2-) ⇌ 5-formamido-1-(5-phospho-D-ribosyl)imidazole-4-carboxamide(2-) + (6S)-5,6,7,8-tetrahydrofolate  (intracellular)
   Genes: PSHAa0345 or PSHAa1948 or MetaCyc_GJIU_350_MONOMER

48. 5-formaminoimidazole-4-carboxamide-1-beta-D-ribofuranosyl 5'-monophosphate synthetase (MNXR589_i), EC 6.3.4.-
   ATP + 5-amino-1-(5-phospho-D-ribosyl)imidazole-4-carboxamide(2-) + formate ⇌ 5-formamido-1-(5-phospho-D-ribosyl)imidazole-4-carboxamide(2-) + ADP + phosphate  (intracellular)
   Genes: PSHAa0345

49. 10-Formyltetrahydrofolate:5'-phosphoribosylglycinamide formyltransferase (MNXR2551_i), EC 2.1.2.2
   H(+) + N(2)-formyl-N(1)-(5-phospho-D-ribosyl)glycinamide(2-) + (6S)-5,6,7,8-tetrahydrofolate ⇌ 10-formyltetrahydrofolate(2-) + N(1)-(5-phospho-D-ribosyl)glycinamide(1-)  (intracellular)
   Genes: PSHAa1948 or PSHAa0345 or MetaCyc_GJIU_1997_MONOMER

50. 5-Phospho-D-ribosylamine:glycine ligase (ADP-forming) (MNXR4421_i), EC 6.3.4.13
   H(+) + N(1)-(5-phospho-D-ribosyl)glycinamide(1-) + ADP + phosphate ⇌ glycine + ATP + 5-phosphonato-D-ribosylaminium(1-)  (intracellular)
   Genes: PSHAa0343 or MetaCyc_GJIU_348_MONOMER

51. IMP:diphosphate phospho-D-ribosyltransferase (MNXR55640_i), EC 2.4.2.8
   hypoxanthine + 5-phosphoribosyl diphosphate ⇌ diphosphate(3-) + IMP(2-)  (intracellular)
   Genes: MetaCyc_GJIU_620_MONOMER

52. ATP:sulfate adenylyltransferase (MNXR4764_i), EC 2.7.7.4
   H(+) + ATP + sulfate ⇌ diphosphate(3-) + adenosine 5'-phosphosulfate  (intracellular)
   Genes: PSHAa0211 or PSHAa0212 or MetaCyc_GJIU_213_MONOMER or MetaCyc_GJIU_214_MONOMER

53. ATP:adenylylsulfate 3'-phosphotransferase (MNXR513_i), EC 2.7.1.25
   H(+) + 3'-phosphoadenosine-5'-phosphosulfate + ADP ⇌ adenosine 5'-phosphosulfate + ATP  (intracellular)
   Genes: PSHAa0209 or PSHAa0128 or PSHAa0208 or MetaCyc_GJIU_211_MONOMER

54. GTP diphosphohydrolase (diphosphate-forming) (MNXR3897_i), EC 3.5.4.25, 3.6.1.19, 3.6.1.55, 3.6.1.8, 3.6.1.9
   H2O + GTP ⇌ H(+) + diphosphate(3-) + GMP(3-)  (intracellular)
   Genes: PSHAa0740 or PSHAa2608

55. Guanosine 5'-monophosphate phosphohydrolase (MNXR3882_i), EC 3.1.3.1, 3.1.3.2, 3.1.3.25, 3.1.3.31, 3.1.3.5, 3.1.3.6, 3.6.1.11
   guanosine + phosphate ⇌ GMP(3-) + H2O  (intracellular)
   Genes: PSHAa0687 or PSHAb0345

56. ATP:guanosine 5'-phosphotransferase (MNXR2817_i), EC 2.7.1.73
   H(+) + GMP(3-) + ADP ⇌ ATP + guanosine  (intracellular)
   Genes: PSHAa2334 or MetaCyc_GJIU_2391_MONOMER

57. guanosine:phosphate alpha-D-ribosyltransferase (MNXR4524_i), EC 2.4.2.1, 2.4.2.15
   guanine + alpha-D-ribose 1-phosphate(2-) ⇌ guanosine + phosphate  (intracellular)
   Genes: PSHAb0082 or MetaCyc_GJIU_3156_MONOMER

58. GMP:diphosphate 5-phospho-alpha-D-ribosyltransferase (MNXR55611_i), EC 2.4.2.22, 2.4.2.7, 2.4.2.8
   guanine + 5-phosphoribosyl diphosphate ⇌ diphosphate(3-) + GMP(3-)  (intracellular)
   Genes: PSHAa1200 or MetaCyc_GJIU_620_MONOMER

59. XTP pyrophosphohydrolase (MNXR3896_i), EC 3.6.1.-, 3.6.1.19
   H(+) + diphosphate(3-) + 5'-xanthylate(2-) ⇌ XTP(3-) + H2O  (intracellular)
   Genes: PSHAa2608

60. ATP diphosphohydrolase (diphosphate-forming) (MNXR3901_i), EC 3.6.1.8, 6.5.1.1, 6.5.1.3
   H2O + ATP ⇌ H(+) + diphosphate(3-) + AMP  (intracellular)
   Genes: PSHAa0740

61. 2'-Deoxyinosine-5'-triphosphate pyrophosphohydrolase (MNXR55792_i), EC 3.6.1.-, 3.6.1.19
   dITP + H2O ⇌ H(+) + diphosphate(3-) + dIMP  (intracellular)
   Genes: PSHAa2608

62. 1-(5'-Phosphoribosyl)-5-amino-4-imidazolecarboxamide:pyrophosphate phosphoribosyltransferase (MNXR54985_i), EC 2.4.2.7
   5-phosphoribosyl diphosphate + 5-amino-4-imidazolecarboxyamide ⇌ diphosphate(3-) + 5-amino-1-(5-phospho-D-ribosyl)imidazole-4-carboxamide(2-)  (intracellular)
   Genes: PSHAa1200

63. 1-(5'-Phosphoribosyl)-5-amino-4-(N-succinocarboxamide)-imidazole AMP-lyase (MNXR515_i), EC 4.3.2.2
   (2S)-2-[5-amino-1-(5-O-phosphonato-beta-D-ribosyl)imidazole-4-carboxamido]succinate ⇌ 5-amino-1-(5-phospho-D-ribosyl)imidazole-4-carboxamide(2-) + fumarate(2-)  (intracellular)
   Genes: PSHAa1692 or MetaCyc_GJIU_1727_MONOMER

64. XMP:pyrophosphate phosphoribosyltransferase (MNXR56050_i), EC 2.4.2.22, 2.4.2.8
   9H-xanthine + 5-phosphoribosyl diphosphate ⇌ diphosphate(3-) + 5'-xanthylate(2-)  (intracellular)

65. Xanthosine 5'-phosphate phosphohydrolase (MNXR3872_i), EC 3.1.3.5
   H2O + 5'-xanthylate(2-) ⇌ xanthosine + phosphate  (intracellular)
   Genes: PSHAa0687 or PSHAb0345

66. Xanthosine:orthophosphate ribosyltransferase (MNXR4528_i), EC 2.4.2.-, 2.4.2.1
   9H-xanthine + alpha-D-ribose 1-phosphate(2-) ⇌ xanthosine + phosphate  (intracellular)
   Genes: PSHAb0082 or MetaCyc_GJIU_3156_MONOMER

67. ATP:GDP phosphotransferase (MNXR55757_i), EC 2.7.4.6, 2.7.4.8
   H(+) + GTP + ADP ⇌ ATP + GDP(2-)  (intracellular)
   Genes: PSHAb0142 or PSHAa1406 or MetaCyc_GJIU_3213_MONOMER

68. GTP phosphohydrolase (MNXR55786_i), EC 3.6.1.15, 3.6.1.3, 3.6.1.5, 3.6.5.-, 3.6.5.1, 3.6.5.2, 3.6.5.3, 3.6.5.4, 3.6.5.5, 3.6.5.6, 3.6.5.n1
   H(+) + H2O + GTP ⇌ H(+) + GDP(2-) + phosphate  (intracellular)
   Genes: MetaCyc_GJIU_230_MONOMER or MetaCyc_GJIU_2959_MONOMER or MetaCyc_GJIU_2709_MONOMER

69. inosine:phosphate alpha-D-ribosyltransferase (MNXR4526_i), EC 2.4.2.1, 2.4.2.15, 2.4.2.44
   hypoxanthine + alpha-D-ribose 1-phosphate(2-) ⇌ inosine + phosphate  (intracellular)
   Genes: PSHAb0082

70. ATP:D-ribose-5-phosphate diphosphotransferase (MNXR55861_i), EC 2.7.6.1
   H(+) + AMP + 5-phosphoribosyl diphosphate ⇌ ATP + D-ribose 5-phosphate  (intracellular)
   Genes: PSHAa1054 or MetaCyc_GJIU_1068_MONOMER

71. D-Ribose 1,5-phosphomutase (MNXR55844_i), EC 5.4.2.2, 5.4.2.7
   alpha-D-ribose 1-phosphate(2-) ⇌ D-ribose 5-phosphate  (intracellular)
   Genes: PSHAb0081 or PSHAa1634 or MetaCyc_GJIU_3155_MONOMER

72. ADP-ribose ribophosphohydrolase (MNXR54983_i), EC 3.6.1.-, 3.6.1.13, 3.6.1.21, 3.6.1.53
   H2O + ADP-D-ribose ⇌ 2 H(+) + AMP + D-ribose 5-phosphate  (intracellular)
   Genes: PSHAa2591 or PSHAa0127 or MetaCyc_GJIU_127_MONOMER or MetaCyc_GJIU_2646_MONOMER

73. 1-(5-Phosphoribosyl)-5-amino-4-carboxyimidazole:L-aspartate ligase (ADP-forming) (MNXR4425_i), EC 6.3.2.6
   H(+) + (2S)-2-[5-amino-1-(5-O-phosphonato-beta-D-ribosyl)imidazole-4-carboxamido]succinate + ADP + phosphate ⇌ ATP + L-aspartate(1-) + 5-amino-1-(5-phosphonato-D-ribosyl)imidazole-4-carboxylate  (intracellular)
   Genes: PSHAa0454 or MetaCyc_GJIU_459_MONOMER

74. 5-carboxyamino-1-(5-phospho-D-ribosyl)imidazole carboxymutase (MNXR591_i), EC 5.4.99.18
   5-amino-1-(5-phosphonato-D-ribosyl)imidazole-4-carboxylate ⇌ 5-carboxylatoamino-1-(5-O-phosphonato-D-ribosyl)imidazole(3-)  (intracellular)
   Genes: PSHAa1573 or MetaCyc_GJIU_1606_MONOMER

75. ATP:ADP phosphatransferase (MNXR883_i), EC 2.4.2.12, 2.7.4.6, 3.6.4.10
   ATP + ADP ⇌ ATP + ADP  (intracellular)
   Genes: PSHAb0142 or PSHAa1406

76. ATP:AMP phosphotransferase (MNXR479_i), EC 2.7.4.3
   AMP + ATP ⇌ 2 ADP  (intracellular)
   Genes: PSHAa1208 or MetaCyc_GJIU_1242_MONOMER

77. ATP:IDP phosphotransferase (MNXR55766_i), EC 2.7.4.6
   H(+) + ATP + IDP ⇌ ITP(3-) + ADP  (intracellular)
   Genes: PSHAb0142

78. guanosine 3'-diphosphate 5'-triphosphate 5'-phosphohydrolase (MNXR55609_i), EC 3.6.1.11, 3.6.1.40
   2 H(+) + guanosine 3',5'-bis(diphosphate) + phosphate ⇌ H(+) + guanosine 3'-diphosphate 5'-triphosphate + H2O  (intracellular)
   Genes: PSHAa0115 or MetaCyc_GJIU_117_MONOMER

79. ATP:GTP 3'-diphosphotransferase (MNXR55610_i), EC 2.7.6.5
   H(+) + AMP + guanosine 3'-diphosphate 5'-triphosphate ⇌ ATP + GTP  (intracellular)
   Genes: PSHAa0739 or PSHAa2793 or MetaCyc_GJIU_748_MONOMER or MetaCyc_GJIU_2845_MONOMER

80. P1,P4-bis(5'-adenosyl)-tetraphosphate nucleotidebisphosphohydrolase (MNXR734_i), EC 3.6.1.41
   2 H(+) + 2 ADP ⇌ P(1),P(4)-bis(5'-adenosyl) tetraphosphate(4-) + H2O  (intracellular)
   Genes: PSHAa2637 or MetaCyc_GJIU_2692_MONOMER

81. ATP phosphohydrolase (MNXR892_i), EC 3.6.3.6
   H2O + ATP ⇌ H(+) + ADP + phosphate  (intracellular)
   Genes: PSHAa0740 or MetaCyc_GJIU_473_MONOMER or MetaCyc_GJIU_689_MONOMER or MetaCyc_GJIU_971_MONOMER or MetaCyc_GJIU_2324_MONOMER or MetaCyc_GJIU_2589_MONOMER or MetaCyc_GJIU_1177_MONOMER or MetaCyc_GJIU_3078_MONOMER or MetaCyc_GJIU_1125_MONOMER or MetaCyc_GJIU_264_MONOMER or MetaCyc_GJIU_878_MONOMER

82. ATP:dIDP phosphotransferase (MNXR55758_i), EC 2.7.4.6
   dIDP + ATP ⇌ dITP + ADP  (intracellular)
   Genes: PSHAb0142

83. ATP:adenosine 5'-phosphotransferase (MNXR486_i), EC 2.7.1.20, 2.7.1.74
   H(+) + AMP + ADP ⇌ adenosine + ATP  (intracellular)
   Genes: PSHAa0687 or PSHAb0345

84. Adenosine 5'-monophosphate phosphohydrolase (MNXR3880_i), EC 3.1.3.1, 3.1.3.2, 3.1.3.31, 3.1.3.5, 3.1.3.6, 3.6.1.11, 3.6.1.5, 3.6.1.9
   adenosine + phosphate ⇌ AMP + H2O  (intracellular)
   Genes: PSHAa0687 or PSHAb0345

85. Adenosine:phosphate alpha-D-ribosyltransferase (MNXR4522_i), EC 2.4.2.1, 2.4.2.28
   adenosine + phosphate ⇌ adenine + alpha-D-ribose 1-phosphate(2-)  (intracellular)
   Genes: PSHAb0082

86. Adenosine ribohydrolase (MNXR56080_i), EC 3.2.2.1, 3.2.2.7, 3.2.2.8
   H2O + adenosine ⇌ adenine + beta-D-ribose  (intracellular)
   Genes: PSHAb0082

87. adenosine 3',5'-phosphate 5'-nucleotidohydrolase (MNXR4127_i), EC 3.1.4.17, 3.1.4.53
   H2O + 3',5'-cyclic AMP(1-) ⇌ H(+) + AMP  (intracellular)
   Genes: MetaCyc_GJIU_2644_MONOMER